glycolysis IV (plant cytosol) in an organism or community that the file does not name
Subsystem of output_orthofinder_from_UTI89 (PaulineGHG/aucomana), a genome-scale metabolic model of an organism or community that the file does not name. It holds 8 reactions and 13 genes.

1. enolase (2PGADEHYDRAT-RXN)
   2-phospho-D-glycerate <=> H2O + phosphoenolpyruvate  (cytosol)
   Genes: ECIAI1_2887

2. pyruvate kinase I (PEPDEPHOS-RXN)
   H+ + phosphoenolpyruvate + ADP => pyruvate + ATP  (cytosol)
   Genes: (ECIAI1_1927) or (ECIAI1_1728)

3. 2,3-bisphosphoglycerate-independent phosphoglycerate mutase (3PGAREARR-RXN)
   2-phospho-D-glycerate <=> 3-phospho-D-glycerate  (cytosol)
   Genes: (ECIAI1_0723) or (ECIAI1_3785)

4. phosphoglycerate kinase (PHOSGLYPHOS-RXN)
   3-phospho-D-glycerate + ATP <=> 3-phospho-D-glyceroyl phosphate + ADP  (cytosol)
   Genes: ECIAI1_3046

5. glyceraldehyde-3-phosphate dehydrogenase A (GAPOXNPHOSPHN-RXN)
   D-glyceraldehyde 3-phosphate + phosphate + NAD+ <=> H+ + 3-phospho-D-glyceroyl phosphate + NADH  (cytosol)
   Genes: (ECIAI1_1843) or (ECIAI1_1411)

6. 6-phosphofructokinase II (6PFRUCTPHOS-RXN)
   ATP + β-D-fructofuranose 6-phosphate => H+ + ADP + β-D-fructose 1,6-bisphosphate  (cytosol)
   Genes: (ECIAI1_1781) or (ECIAI1_4121)

7. hypothetical protein (F16ALDOLASE-RXN)
   β-D-fructose 1,6-bisphosphate <=> glycerone phosphate + D-glyceraldehyde 3-phosphate  (cytosol)
   Genes: (ECIAI1_3045) or (ECIAI1_2171)

8. triosephosphate isomerase (TRIOSEPISOMERIZATION-RXN)
   D-glyceraldehyde 3-phosphate <=> glycerone phosphate  (cytosol)
   Genes: ECIAI1_4124